ADP-L-glycero-beta-D-manno-heptose biosynthesis in an organism or community that the file does not name
Subsystem of bin_015 (David-Lee86/min-com-choc), a genome-scale metabolic model of an organism or community that the file does not name. It holds 5 reactions and 2 genes.

1. D-glycero-D-manno-heptose 7-phosphate aldose-ketose-isomerase
   D-sedoheptulose 7-phosphate → D-glycero-D-manno-heptose 7-phosphate  (cytosol)

2. ATP:D-glycero-beta-D-manno-heptose 7-phosphate 1-phosphotransferase
   D-glycero-D-manno-heptose 7-phosphate + ATP → H+ + D-glycero-β-D-manno-heptose 1,7-bisphosphate + ADP  (cytosol)
   Genes: bin_015_contig25_32234_33655_-

3. D-glycero-D-manno-heptose 1,7-bisphosphate phosphatase
   D-glycero-β-D-manno-heptose 1,7-bisphosphate + H2O → D-glycero-β-D-manno-heptose 1-phosphate + phosphate  (cytosol)

4. D-glycero-D-manno-hepose 1-phosphate adenyltransferase
   H+ + D-glycero-β-D-manno-heptose 1-phosphate + ATP → ADP-D-glycero-β-D-manno-heptose + diphosphate  (cytosol)
   Genes: bin_015_contig25_32234_33655_-

5. ADP-D-glycero-D-manno-heptose 6-epimerase
   ADP-D-glycero-β-D-manno-heptose → ADP-L-glycero-β-D-manno-heptose  (cytosol)
   Genes: bin_015_contig25_33691_34809_-

Genes: bin_015_contig25_33691_34809_-, bin_015_contig25_32234_33655_-